A KEGG organism pathway
Organism: Janthinobacterium aestuarii (Prokaryotes > Bacteria > Betaproteobacteria > Janthinobacterium)
Genes are placed on KEGG's reference pathway by orthology. The organism may not use every step.
Only part of this genome's gene assignments is listed here.

## Reaction sequence 1
1) Oxaloacetate + Propanoyl-CoA <=> 2-Methylcitrate. 2-Methylcitrate + CoA <=> Propanoyl-CoA + Oxaloacetate + H2O (R00931, EC 2.3.3.5). Catalysed by 2-methylcitrate synthase: prpC (OPV09_19070).
2) 2-Methylcitrate <=> 2-Methyl-trans-aconitate. 2-Methylcitrate <=> 2-Methyl-trans-aconitate + H2O (R11263, EC 4.2.1.117). Catalysed by 2-methylcitrate dehydratase (2-methyl-trans-aconitate forming): acnD (OPV09_19065).
3) 2-Methyl-trans-aconitate <=> (Z)-But-2-ene-1,2,3-tricarboxylate (R11264, EC 5.3.3.-). Catalysed by 2-methylaconitate isomerase: prpF (OPV09_19060).
4) (Z)-But-2-ene-1,2,3-tricarboxylate <=> (2S,3R)-3-Hydroxybutane-1,2,3-tricarboxylate. (2S,3R)-3-Hydroxybutane-1,2,3-tricarboxylate <=> (Z)-But-2-ene-1,2,3-tricarboxylate + H2O (R04425, EC 4.2.1.99). Catalysed by aconitate hydratase A / 2-methylisocitrate dehydratase: acnA (OPV09_21895).
5) (2S,3R)-3-Hydroxybutane-1,2,3-tricarboxylate <=> Succinate. (2S,3R)-3-Hydroxybutane-1,2,3-tricarboxylate <=> Pyruvate + Succinate (R00409, EC 4.1.3.30). Catalysed by methylisocitrate lyase: prpB (OPV09_19075).
6) Succinate <=> Fumarate. Quinone + Succinate <=> Hydroquinone + Fumarate (R02164, EC 1.3.5.1). Catalysed by succinate dehydrogenase flavoprotein subunit: sdhA (OPV09_21860); succinate dehydrogenase iron-sulfur subunit: OPV09_21855; succinate dehydrogenase cytochrome b subunit: sdhC (OPV09_21870); succinate dehydrogenase membrane anchor subunit: sdhD (OPV09_21865).
7) Fumarate <=> (S)-Malate. (S)-Malate <=> Fumarate + H2O (R01082, EC 4.2.1.2). Catalysed by fumarate hydratase, class II: fumC (OPV09_07660).
8) (S)-Malate <=> Oxaloacetate. (S)-Malate + Quinone <=> Oxaloacetate + Hydroquinone (R00361, EC 1.1.5.4). Catalysed by malate dehydrogenase (quinone): mqo (OPV09_25935).

## Reaction sequence 2
1) D-Fructose 6-phosphate + D-Glyceraldehyde 3-phosphate <=> D-Erythrose 4-phosphate + D-Xylulose 5-phosphate (R01067, EC 2.2.1.1). Catalysed by transketolase: tkt (OPV09_06830).
2) D-Erythrose 4-phosphate + D-Fructose 6-phosphate <=> Sedoheptulose 7-phosphate + D-Glyceraldehyde 3-phosphate. Sedoheptulose 7-phosphate + D-Glyceraldehyde 3-phosphate <=> D-Erythrose 4-phosphate + D-Fructose 6-phosphate (R08575, EC 2.2.1.2). Catalysed by transaldolase: tal (OPV09_16160), tal (OPV09_23305).
3) Sedoheptulose 7-phosphate + D-Glyceraldehyde 3-phosphate <=> D-Ribose 5-phosphate + D-Xylulose 5-phosphate (R01641, EC 2.2.1.1). Catalysed by transketolase: tkt.
4) D-Xylulose 5-phosphate <=> D-Ribulose 5-phosphate. D-Ribulose 5-phosphate <=> D-Xylulose 5-phosphate (R01529, EC 5.1.3.1). Catalysed by ribulose-phosphate 3-epimerase: rpe (OPV09_04760).
5) D-Ribulose 5-phosphate <=> D-Ribose 5-phosphate. D-Ribose 5-phosphate <=> D-Ribulose 5-phosphate (R01056, EC 5.3.1.6). Catalysed by ribose 5-phosphate isomerase A: rpiA (OPV09_23125).

## Reaction sequence 3
1) Nitrate <=> Nitrite. Nitrite + Acceptor + H2O <=> Nitrate + Reduced acceptor (R00798, EC 1.7.99.-). Catalysed by nitrate reductase / nitrite oxidoreductase, beta subunit: narH (OPV09_14215); nitrate reductase gamma subunit: narI (OPV09_14225).
2) Nitrite <=> Ammonia. Ammonia + 3 NAD+ + 2 H2O <=> Nitrite + 3 NADH + 3 H+ (R00787, EC 1.7.1.15, 1.7.1.4). Catalysed by nitrite reductase (NADH) large subunit: nirB (OPV09_19865); nitrite reductase (NADH) small subunit: nirD (OPV09_19860); nitrite reductase [NAD(P)H] large subunit: OPV09_19855. Alternatively: Ammonia + 3 NADP+ + 2 H2O <=> Nitrite + 3 NADPH + 3 H+ (R00789, EC 1.7.1.4). Catalysed by nitrite reductase [NAD(P)H] large subunit: OPV09_19855.

## Reaction sequence 4 (genes listed for only part of it)
1) CO2 + D-Ribulose 1,5-bisphosphate <=> 3-Phospho-D-glycerate. Reaction R00024.
2) 3-Phospho-D-glycerate <=> 3-Phospho-D-glyceroyl phosphate. ATP + 3-Phospho-D-glycerate <=> ADP + 3-Phospho-D-glyceroyl phosphate (R01512, EC 2.7.2.3). Catalysed by phosphoglycerate kinase: OPV09_26845.
3) 3-Phospho-D-glyceroyl phosphate <=> D-Glyceraldehyde 3-phosphate. D-Glyceraldehyde 3-phosphate + Orthophosphate + NAD+ <=> 3-Phospho-D-glyceroyl phosphate + NADH + H+ (R01061, EC 1.2.1.12). Catalysed by glyceraldehyde 3-phosphate dehydrogenase (phosphorylating): gap (OPV09_06835), gap (OPV09_16925).
4) D-Glyceraldehyde 3-phosphate <=> Glycerone phosphate (R01015, EC 5.3.1.1). Catalysed by triosephosphate isomerase (TIM): tpiA (OPV09_21120).
5) D-Glyceraldehyde 3-phosphate + Glycerone phosphate <=> D-Fructose 1,6-bisphosphate. D-Fructose 1,6-bisphosphate <=> Glycerone phosphate + D-Glyceraldehyde 3-phosphate (R01068, EC 4.1.2.13). Catalysed by fructose-bisphosphate aldolase, class II: fba (OPV09_26835).
6) D-Fructose 1,6-bisphosphate <=> D-Fructose 6-phosphate. Reaction R00762.
7) D-Fructose 6-phosphate + D-Glyceraldehyde 3-phosphate <=> D-Erythrose 4-phosphate + D-Xylulose 5-phosphate. Reaction R01067 (tkt), as in step 1 of reaction sequence 2.
8) D-Erythrose 4-phosphate + Glycerone phosphate <=> Sedoheptulose 1,7-bisphosphate. Sedoheptulose 1,7-bisphosphate <=> Glycerone phosphate + D-Erythrose 4-phosphate (R01829, EC 4.1.2.13). Catalysed by fructose-bisphosphate aldolase, class II: fba.
9) From the product of step 7: D-Erythrose 4-phosphate + D-Fructose 6-phosphate <=> Sedoheptulose 7-phosphate + D-Glyceraldehyde 3-phosphate. Reaction R08575 (tal), as in step 2 of reaction sequence 2.
10) From the product of step 8: Sedoheptulose 1,7-bisphosphate <=> Sedoheptulose 7-phosphate. Reaction R01845.
11) Sedoheptulose 7-phosphate + D-Glyceraldehyde 3-phosphate <=> D-Ribose 5-phosphate + D-Xylulose 5-phosphate. Reaction R01641 (tkt), as in step 3 of reaction sequence 2.
12) D-Ribose 5-phosphate <=> D-Ribulose 5-phosphate. Reaction R01056 (rpiA), as in step 5 of reaction sequence 2.
13) From the product of step 11: D-Xylulose 5-phosphate <=> D-Ribulose 5-phosphate. Reaction R01529 (rpe), as in step 4 of reaction sequence 2.
14) D-Ribulose 5-phosphate <=> D-Ribulose 1,5-bisphosphate. Reaction R01523.

## Reaction sequence 5 (genes listed for only part of it)
1) beta-D-Glucose 6-phosphate <=> D-Glucono-1,5-lactone 6-phosphate. beta-D-Glucose 6-phosphate + NADP+ <=> D-Glucono-1,5-lactone 6-phosphate + NADPH + H+ (R02736, EC 1.1.1.363, 1.1.1.49). Catalysed by glucose-6-phosphate 1-dehydrogenase: zwf (OPV09_23275). Alternatively: beta-D-Glucose 6-phosphate + NAD+ <=> D-Glucono-1,5-lactone 6-phosphate + NADH + H+ (R10907, EC 1.1.1.363). Catalysed by glucose-6-phosphate 1-dehydrogenase: zwf.
2) D-Glucono-1,5-lactone 6-phosphate <=> 6-Phospho-D-gluconate. Reaction R02035.
3) 6-Phospho-D-gluconate <=> D-Ribulose 5-phosphate. Reaction R01528 or R10221.
4) D-Ribulose 5-phosphate <=> D-Xylulose 5-phosphate. Reaction R01529 (rpe), as in step 4 of reaction sequence 2.
5) From the product of step 3: D-Ribulose 5-phosphate <=> D-Ribose 5-phosphate. Reaction R01056 (rpiA), as in step 5 of reaction sequence 2.
6) D-Ribose 5-phosphate + D-Xylulose 5-phosphate <=> Sedoheptulose 7-phosphate + D-Glyceraldehyde 3-phosphate. Reaction R01641 (tkt), as in step 3 of reaction sequence 2.
7) Sedoheptulose 7-phosphate + D-Glyceraldehyde 3-phosphate <=> D-Erythrose 4-phosphate + D-Fructose 6-phosphate. Reaction R08575 (tal), as in step 2 of reaction sequence 2.
8) D-Erythrose 4-phosphate + D-Xylulose 5-phosphate <=> D-Fructose 6-phosphate + D-Glyceraldehyde 3-phosphate. Reaction R01067 (tkt), as in step 1 of reaction sequence 2.
9) D-Fructose 6-phosphate <=> alpha-D-Glucose 6-phosphate. alpha-D-Glucose 6-phosphate <=> D-Fructose 6-phosphate (R13199, EC 5.3.1.9). Catalysed by glucose-6-phosphate isomerase: pgi (OPV09_23260).
10) alpha-D-Glucose 6-phosphate <=> beta-D-Glucose 6-phosphate (R02739, EC 5.3.1.9). Catalysed by glucose-6-phosphate isomerase: pgi.

## Reaction sequence 6 (genes listed for only part of it)
1) Phenylacetic acid <=> Phenylacetyl-CoA. ATP + Phenylacetic acid + CoA <=> AMP + Diphosphate + Phenylacetyl-CoA (R02539, EC 6.2.1.30). Catalysed by phenylacetate-CoA ligase: paaK (OPV09_26345).
2) Phenylacetyl-CoA <=> 2-(1,2-Epoxy-1,2-dihydrophenyl)acetyl-CoA. Phenylacetyl-CoA + Oxygen + NADPH + H+ <=> 2-(1,2-Epoxy-1,2-dihydrophenyl)acetyl-CoA + H2O + NADP+ (R09838, EC 1.14.13.149). Catalysed by ring-1,2-phenylacetyl-CoA epoxidase subunit PaaA: paaA (OPV09_26385); ring-1,2-phenylacetyl-CoA epoxidase subunit PaaB: paaB (OPV09_26380); ring-1,2-phenylacetyl-CoA epoxidase subunit PaaC: paaC (OPV09_26375); ring-1,2-phenylacetyl-CoA epoxidase subunit PaaD: paaD (OPV09_26370); ring-1,2-phenylacetyl-CoA epoxidase subunit PaaE: paaE (OPV09_26365).
3) 2-(1,2-Epoxy-1,2-dihydrophenyl)acetyl-CoA <=> 2-Oxepin-2(3H)-ylideneacetyl-CoA (R09837, EC 5.3.3.18). Catalysed by 2-(1,2-epoxy-1,2-dihydrophenyl)acetyl-CoA isomerase: paaG (OPV09_26360).
4) 2-Oxepin-2(3H)-ylideneacetyl-CoA <=> 3-Oxo-5,6-dehydrosuberyl-CoA semialdehyde. 2-Oxepin-2(3H)-ylideneacetyl-CoA + H2O <=> 3-Oxo-5,6-dehydrosuberyl-CoA semialdehyde (R09836, EC 3.3.2.12). Catalysed by oxepin-CoA hydrolase / 3-oxo-5,6-dehydrosuberyl-CoA semialdehyde dehydrogenase: paaZ (OPV09_26305).
5) 3-Oxo-5,6-dehydrosuberyl-CoA semialdehyde <=> 3-Oxo-5,6-dehydrosuberyl-CoA. 3-Oxo-5,6-dehydrosuberyl-CoA semialdehyde + NADP+ + H2O <=> 3-Oxo-5,6-dehydrosuberyl-CoA + NADPH + H+ (R09820, EC 1.2.1.91). Catalysed by oxepin-CoA hydrolase / 3-oxo-5,6-dehydrosuberyl-CoA semialdehyde dehydrogenase: paaZ.
6) 3-Oxo-5,6-dehydrosuberyl-CoA <=> 5-Carboxy-2-pentenoyl-CoA. 3-Oxo-5,6-dehydrosuberyl-CoA + CoA <=> 5-Carboxy-2-pentenoyl-CoA + Acetyl-CoA (R09839, EC 2.3.1.223). Catalysed by 2-(1,2-epoxy-1,2-dihydrophenyl)acetyl-CoA isomerase: paaG.
7) 5-Carboxy-2-pentenoyl-CoA <=> (3S)-3-Hydroxyadipyl-CoA. Reaction R06942.
8) (3S)-3-Hydroxyadipyl-CoA <=> 3-Oxoadipyl-CoA. (3S)-3-Hydroxyadipyl-CoA + NAD+ <=> 3-Oxoadipyl-CoA + NADH + H+ (R06941, EC 1.1.1.157). Catalysed by 3-hydroxybutyryl-CoA dehydrogenase: paaH (OPV09_26355).
9) 3-Oxoadipyl-CoA <=> Succinyl-CoA. Succinyl-CoA + Acetyl-CoA <=> CoA + 3-Oxoadipyl-CoA (R00829, EC 2.3.1.174). Catalysed by 3-oxoadipyl-CoA thiolase: pcaF (OPV09_25445), pcaF (OPV09_26340).

## Reaction sequence 7 (genes listed for only part of it)
1) Nitrate <=> Nitrite. Reaction R00798 (narH, narI), as in step 1 of reaction sequence 3.
2) Nitrite <=> Nitric oxide. Nitric oxide + H2O + Ferricytochrome c <=> Nitrite + Ferrocytochrome c + H+ (R00783, EC 1.7.2.1). Catalysed by nitrite reductase (NO-forming): nirK (OPV09_25970). Alternatively: Nitric oxide + H2O + Oxidized azurin <=> Nitrite + Reduced azurin + H+ (R00785, EC 1.7.2.1). Catalysed by nitrite reductase (NO-forming): nirK.
3) Nitric oxide <=> Nitrous oxide. Reaction R00294.
4) Nitrous oxide <=> Nitrogen. Nitrogen + 2 Ferricytochrome c + H2O <=> Nitrous oxide + 2 Ferrocytochrome c + 2 H+ (R02804, EC 1.7.2.4). Catalysed by nitrous-oxide reductase: nosZ (OPV09_06030).

## Reaction sequence 8 (genes listed for only part of it)
1) beta-D-Glucose 6-phosphate <=> D-Glucono-1,5-lactone 6-phosphate. Reaction R02736 (zwf), as in step 1 of reaction sequence 5.
2) D-Glucono-1,5-lactone 6-phosphate <=> 6-Phospho-D-gluconate. Reaction R02035.
3) 6-Phospho-D-gluconate <=> 2-Dehydro-3-deoxy-6-phospho-D-gluconate. 6-Phospho-D-gluconate <=> 2-Dehydro-3-deoxy-6-phospho-D-gluconate + H2O (R02036, EC 4.2.1.12). Catalysed by phosphogluconate dehydratase: edd (OPV09_23255).
4) 2-Dehydro-3-deoxy-6-phospho-D-gluconate <=> D-Glyceraldehyde 3-phosphate + Pyruvate (R05605, EC 4.1.2.14). Catalysed by 2-dehydro-3-deoxyphosphogluconate aldolase / (4S)-4-hydroxy-2-oxoglutarate aldolase: OPV09_01800.

## Reaction sequence 9 (genes listed for only part of it)
1) Catechol <=> cis,cis-Muconate. Reaction R00817.
2) cis,cis-Muconate <=> (S)-5-Oxo-2,5-dihydrofuran-2-acetate. Reaction R06989.
3) (S)-5-Oxo-2,5-dihydrofuran-2-acetate <=> 2-Oxo-2,3-dihydrofuran-5-acetate (R06990, EC 5.3.3.4). Catalysed by muconolactone D-isomerase: catC (OPV09_06585).
4) 2-Oxo-2,3-dihydrofuran-5-acetate <=> 3-Oxoadipate. 2-Oxo-2,3-dihydrofuran-5-acetate + H2O <=> 3-Oxoadipate (R02991, EC 3.1.1.24). Catalysed by 3-oxoadipate enol-lactonase: OPV09_07140.

## Further reactions
- Acetyl-CoA <=> Malonyl-CoA. ATP + Acetyl-CoA + HCO3- <=> ADP + Orthophosphate + Malonyl-CoA (R00742, EC 6.4.1.2). Catalysed by acetyl-CoA carboxylase, biotin carboxylase subunit: accC (OPV09_25780); acetyl-CoA carboxylase carboxyl transferase subunit beta: accD (OPV09_22520); acetyl-CoA carboxylase biotin carboxyl carrier protein: accB (OPV09_25775).
- Acetoacetyl-CoA <=> Acetyl-CoA. 2 Acetyl-CoA <=> CoA + Acetoacetyl-CoA (R00238, EC 2.3.1.9). Catalysed by acetyl-CoA C-acetyltransferase: OPV09_00740.
- Phosphoenolpyruvate <=> Oxaloacetate. Orthophosphate + Oxaloacetate <=> H2O + Phosphoenolpyruvate + CO2 (R00345, EC 4.1.1.31). Catalysed by phosphoenolpyruvate carboxylase: ppc (OPV09_10220), ppc (OPV09_16930).
- Succinate <=> Succinyl-CoA. ATP + Succinate + CoA <=> ADP + Orthophosphate + Succinyl-CoA (R00405, EC 6.2.1.5). Catalysed by succinyl-CoA synthetase alpha subunit: sucD (OPV09_26905); succinyl-CoA synthetase beta subunit: sucC (OPV09_26910).
- Isocitrate <=> cis-Aconitate. Isocitrate <=> cis-Aconitate + H2O (R01900, EC 4.2.1.3). Catalysed by aconitate hydratase A / 2-methylisocitrate dehydratase: acnA.
- cis-Aconitate <=> Citrate. Citrate <=> cis-Aconitate + H2O (R01325, EC 4.2.1.3). Catalysed by aconitate hydratase A / 2-methylisocitrate dehydratase: acnA.
- Oxaloacetate + Acetyl-CoA <=> Citrate. Citrate + CoA <=> Acetyl-CoA + H2O + Oxaloacetate (R00351, EC 2.3.3.5). Catalysed by 2-methylcitrate synthase: prpC.
- 2-Oxoglutarate <=> L-Glutamate. L-Glutamate + NADP+ + H2O <=> 2-Oxoglutarate + Ammonia + NADPH + H+ (R00248, EC 1.4.1.4). Catalysed by glutamate dehydrogenase (NADP+): gdhA (OPV09_04590).
- Glycine <=> L-Serine. 5,10-Methylenetetrahydrofolate + Glycine + H2O <=> Tetrahydrofolate + L-Serine (R00945, EC 2.1.2.1). Catalysed by glycine hydroxymethyltransferase: glyA (OPV09_09290).
- D-Glycerate <=> 2-Phospho-D-glycerate. D-Glycerate + ATP <=> 2-Phospho-D-glycerate + ADP (R08572, EC 2.7.1.165). Catalysed by glycerate 2-kinase: OPV09_09650.
- 2-Phospho-D-glycerate <=> Phosphoenolpyruvate. 2-Phospho-D-glycerate <=> Phosphoenolpyruvate + H2O (R00658, EC 4.2.1.11). Catalysed by enolase 1/2/3: eno (OPV09_22930).
- Acetate <=> Acetyl-CoA. ATP + Acetate + CoA <=> AMP + Diphosphate + Acetyl-CoA (R00235, EC 6.2.1.1). Catalysed by acetyl-CoA synthetase: acs (OPV09_07035).
- 10-Formyltetrahydrofolate <=> 5,10-Methenyltetrahydrofolate. 5,10-Methenyltetrahydrofolate + H2O <=> 10-Formyltetrahydrofolate + H+ (R01655, EC 3.5.4.9). Catalysed by methylenetetrahydrofolate dehydrogenase (NADP+) / methenyltetrahydrofolate cyclohydrolase: folD (OPV09_24230).
- 5,10-Methenyltetrahydrofolate <=> 5,10-Methylenetetrahydrofolate. 5,10-Methylenetetrahydrofolate + NADP+ <=> 5,10-Methenyltetrahydrofolate + NADPH (R01220, EC 1.5.1.5). Catalysed by methylenetetrahydrofolate dehydrogenase (NADP+) / methenyltetrahydrofolate cyclohydrolase: folD.
- 4-Phospho-L-aspartate <=> L-Aspartate 4-semialdehyde. L-Aspartate 4-semialdehyde + Orthophosphate + NADP+ <=> 4-Phospho-L-aspartate + NADPH + H+ (R02291, EC 1.2.1.11). Catalysed by aspartate-semialdehyde dehydrogenase: asd (OPV09_22550).
- 3-Oxopropanoate <=> Acetyl-CoA. 3-Oxopropanoate + CoA + NAD+ <=> Acetyl-CoA + CO2 + NADH + H+ (R00705, EC 1.2.1.18, 1.2.1.27). Catalysed by malonate-semialdehyde dehydrogenase (acetylating) / methylmalonate-semialdehyde dehydrogenase: OPV09_12615, OPV09_27660.
- 3-Oxopropanoate <=> Acetyl-CoA. 3-Oxopropanoate + CoA + NADP+ <=> Acetyl-CoA + CO2 + NADPH + H+ (R00706, EC 1.2.1.18). Catalysed by malonate-semialdehyde dehydrogenase (acetylating) / methylmalonate-semialdehyde dehydrogenase: OPV09_12615, OPV09_27660.
- Sulfate <=> Adenylyl sulfate. ATP + Sulfate <=> Diphosphate + Adenylyl sulfate (R00529, EC 2.7.7.4). Catalysed by sulfate adenylyltransferase subunit 1: OPV09_08795.
- Adenylyl sulfate <=> 3'-Phosphoadenylyl sulfate. ATP + Adenylyl sulfate <=> ADP + 3'-Phosphoadenylyl sulfate (R00509, EC 2.7.1.25). Catalysed by adenylylsulfate kinase: cysC (OPV09_19845).
- 3'-Phosphoadenylyl sulfate <=> Sulfite. Thioredoxin + 3'-Phosphoadenylyl sulfate <=> Thioredoxin disulfide + Sulfite + Adenosine 3',5'-bisphosphate (R02021, EC 1.8.4.8). Catalysed by phosphoadenosine phosphosulfate reductase: OPV09_08805.
- 3-(Methylthio)propanoate <=> 3-(Methylthio)propanoyl-CoA. ATP + 3-(Methylthio)propanoate + CoA <=> AMP + Diphosphate + 3-(Methylthio)propanoyl-CoA (R10820, EC 6.2.1.44). Catalysed by 3-(methylthio)propionyl---CoA ligase: OPV09_16265.
- Nitrate <=> Nitrite. Nitrate + Hydroquinone <=> Nitrite + Quinone + H2O (R09497, EC 1.7.5.1). Catalysed by nitrate reductase / nitrite oxidoreductase, beta subunit: narH; nitrate reductase gamma subunit: narI.
- Acetaldehyde <=> Acetate. Acetaldehyde + NADP+ + H2O <=> Acetate + NADPH + H+ (R00711, EC 1.2.1.-). Catalysed by aldehyde dehydrogenase: adh (OPV09_06225).
- Glycolate <=> Glyoxylate. Glycolate + Oxygen <=> Glyoxylate + Hydrogen peroxide (R00475, EC 1.1.3.15). Catalysed by glycolate dehydrogenase FAD-linked subunit: OPV09_05525; glycolate dehydrogenase FAD-binding subunit: glcE (OPV09_05530); glycolate dehydrogenase iron-sulfur subunit: glcF (OPV09_05535).
- Glycolate <=> Glyoxylate. Glycolate + Acceptor <=> Glyoxylate + Reduced acceptor (R00476, EC 1.1.99.14). Catalysed by glycolate dehydrogenase FAD-linked subunit: OPV09_05525; glycolate dehydrogenase FAD-binding subunit: glcE; glycolate dehydrogenase iron-sulfur subunit: glcF.
- (S)-Malate <=> Glyoxylate. (S)-Malate + CoA <=> Acetyl-CoA + H2O + Glyoxylate (R00472, EC 2.3.3.9). Catalysed by malate synthase: aceB (OPV09_17805).
- Pyruvate <=> Phosphoenolpyruvate. ATP + Pyruvate <=> ADP + Phosphoenolpyruvate (R00200, EC 2.7.1.40). Catalysed by pyruvate kinase: pyk (OPV09_16920), pyk (OPV09_26840).
- Pyruvate <=> Acetyl-CoA. Pyruvate + CoA + NAD+ <=> Acetyl-CoA + CO2 + NADH + H+ (R00209, EC 1.2.1.104). Catalysed by pyruvate dehydrogenase E1 component: aceE (OPV09_24225); pyruvate dehydrogenase E2 component (dihydrolipoyllysine-residue acetyltransferase): aceF (OPV09_24220).
- (S)-3-Hydroxybutanoyl-CoA <=> Acetoacetyl-CoA. (S)-3-Hydroxybutanoyl-CoA + NADP+ <=> Acetoacetyl-CoA + NADPH + H+ (R01976, EC 1.1.1.157). Catalysed by 3-hydroxybutyryl-CoA dehydrogenase: paaH.
- 2-Oxoglutarate <=> Succinyl-CoA. 2-Oxoglutarate + CoA + NAD+ <=> Succinyl-CoA + CO2 + NADH + H+ (R08549, EC 1.2.1.105). Catalysed by 2-oxoglutarate dehydrogenase E2 component (dihydrolipoamide succinyltransferase): odhB (OPV09_21820).
- L-Glutamate <=> L-Glutamyl-tRNA(Glu). tRNA(Glu) + L-Glutamate + ATP <=> L-Glutamyl-tRNA(Glu) + Diphosphate + AMP (R05578, EC 6.1.1.17). Catalysed by glutamyl-tRNA synthetase: gltX (OPV09_10825).
- L-Glutamyl-tRNA(Glu) <=> (S)-4-Amino-5-oxopentanoate. L-Glutamyl-tRNA(Glu) + NADPH + H+ <=> (S)-4-Amino-5-oxopentanoate + tRNA(Glu) + NADP+ (R04109, EC 1.2.1.70). Catalysed by glutamyl-tRNA reductase: hemA (OPV09_02090).
- (S)-4-Amino-5-oxopentanoate <=> 5-Aminolevulinate. 5-Aminolevulinate <=> (S)-4-Amino-5-oxopentanoate (R02272, EC 5.4.3.8). Catalysed by glutamate-1-semialdehyde 2,1-aminomutase: hemL (OPV09_25710).
- 5-Aminolevulinate <=> Porphobilinogen. 2 5-Aminolevulinate <=> Porphobilinogen + 2 H2O (R00036, EC 4.2.1.24). Catalysed by porphobilinogen synthase: hemB (OPV09_16845).
- Porphobilinogen <=> Hydroxymethylbilane. 4 Porphobilinogen + H2O <=> Hydroxymethylbilane + 4 Ammonia (R00084, EC 2.5.1.61). Catalysed by hydroxymethylbilane synthase: hemC (OPV09_10225).
- Uroporphyrinogen III <=> Precorrin 2. 2 S-Adenosyl-L-methionine + Uroporphyrinogen III <=> 2 S-Adenosyl-L-homocysteine + Precorrin 2 (R03194, EC 2.1.1.107). Catalysed by uroporphyrin-III C-methyltransferase: cobA (OPV09_08790), cobA (OPV09_12630).
- L-Serine <=> O-Acetyl-L-serine. L-Serine + Acetyl-CoA <=> O-Acetyl-L-serine + CoA (R00586, EC 2.3.1.30). Catalysed by serine O-acetyltransferase: epsC (OPV09_04245), cysE (OPV09_11240), epsC (OPV09_11715).
- Hydrogen sulfide + O-Acetyl-L-serine <=> Acetate + L-Cysteine. O-Acetyl-L-serine + Hydrogen sulfide <=> L-Cysteine + Acetate (R00897, EC 2.5.1.47). Catalysed by cysteine synthase: cysK (OPV09_26765).
- L-Serine <=> 5,10-Methylenetetrahydromethanopterin. L-Serine + 5,6,7,8-Tetrahydromethanopterin <=> 5,10-Methylenetetrahydromethanopterin + Glycine + H2O (R09099, EC 2.1.2.1). Catalysed by glycine hydroxymethyltransferase: glyA.
- 2-Phospho-D-glycerate <=> 3-Phospho-D-glycerate (R01518, EC 5.4.2.11). Catalysed by 2,3-bisphosphoglycerate-dependent phosphoglycerate mutase: gpmA (OPV09_02835).
- alpha-D-Glucose 6-phosphate <=> beta-D-Fructose 6-phosphate (R02740, EC 5.3.1.9). Catalysed by glucose-6-phosphate isomerase: pgi.
- Homogentisate <=> 4-Maleylacetoacetate. Homogentisate + Oxygen <=> 4-Maleylacetoacetate (R02519, EC 1.13.11.5). Catalysed by homogentisate 1,2-dioxygenase: hmgA (OPV09_16810).
- 4-Maleylacetoacetate <=> 4-Fumarylacetoacetate (R03181, EC 5.2.1.2). Catalysed by maleylacetoacetate isomerase: maiA (OPV09_21310).
- Formate <=> CO2. Formate + NAD+ <=> H+ + CO2 + NADH (R00519, EC 1.17.1.9). Catalysed by formate dehydrogenase major subunit: fdnG (OPV09_20160); formate dehydrogenase iron-sulfur subunit: fdxH (OPV09_20155).
- S-(Hydroxymethyl)glutathione <=> S-Formylglutathione. S-(Hydroxymethyl)glutathione + NAD+ <=> S-Formylglutathione + NADH + H+ (R06983, EC 1.1.1.284). Catalysed by S-(hydroxymethyl)glutathione dehydrogenase / alcohol dehydrogenase: OPV09_05395.
- S-Formylglutathione <=> Formate. S-Formylglutathione + H2O <=> Formate + Glutathione (R00527, EC 3.1.2.12). Catalysed by S-formylglutathione hydrolase: fghA (OPV09_11905).
- L-Aspartate 4-semialdehyde <=> (2S,4S)-4-Hydroxy-2,3,4,5-tetrahydrodipicolinate. L-Aspartate 4-semialdehyde + Pyruvate <=> (2S,4S)-4-Hydroxy-2,3,4,5-tetrahydrodipicolinate + H2O (R10147, EC 4.3.3.7). Catalysed by 4-hydroxy-tetrahydrodipicolinate synthase: dapA (OPV09_22865), dapA (OPV09_26045).
- Xanthine <=> Urate. Xanthine + NAD+ + H2O <=> Urate + NADH + H+ (R02103, EC 1.17.1.4). Catalysed by xanthine dehydrogenase YagR molybdenum-binding subunit: paoC (OPV09_13995); xanthine dehydrogenase YagT iron-sulfur-binding subunit: paoA (OPV09_13985).
- 5-Hydroxyisourate <=> 5-Hydroxy-2-oxo-4-ureido-2,5-dihydro-1H-imidazole-5-carboxylate. 5-Hydroxyisourate + H2O <=> 5-Hydroxy-2-oxo-4-ureido-2,5-dihydro-1H-imidazole-5-carboxylate (R06601, EC 3.5.2.17). Catalysed by 5-hydroxyisourate hydrolase: uraH (OPV09_00110), uraH (OPV09_06285).
- (S)-Allantoin <=> Allantoate. (S)-Allantoin + H2O <=> Allantoate (R02425, EC 3.5.2.5). Catalysed by allantoinase: puuE (OPV09_06290).
- Urea <=> HCO3- + Ammonia. Urea + 2 H2O <=> HCO3- + 2 Ammonia (R13420, EC 3.5.1.5). Catalysed by urease subunit alpha: ureC (OPV09_19365).
- Thiosulfate <=> Tetrathionate. Tetrathionate + 2 e- <=> 2 Thiosulfate (R10150). Catalysed by tetrathionate reductase subunit C: nrfD (OPV09_03700).
- D-Glucose 1-phosphate <=> UDP-glucose. UTP + D-Glucose 1-phosphate <=> Diphosphate + UDP-glucose (R00289, EC 2.7.7.9). Catalysed by UTP--glucose-1-phosphate uridylyltransferase: galU (OPV09_13235).
- O-Phospho-L-serine <=> L-Serine. O-Phospho-L-serine + H2O <=> L-Serine + Orthophosphate (R00582, EC 3.1.3.3). Catalysed by phosphoserine phosphatase: serB (OPV09_18450).
- Ethanol <=> Acetaldehyde. Ethanol + NADP+ <=> Acetaldehyde + NADPH + H+ (R00746, EC 1.1.1.2). Catalysed by alcohol dehydrogenase (NADP+): OPV09_14790.
- Ethanol <=> Acetaldehyde. Ethanol + NAD+ <=> Acetaldehyde + NADH + H+ (R00754, EC 1.1.1.1). Catalysed by S-(hydroxymethyl)glutathione dehydrogenase / alcohol dehydrogenase: OPV09_05395.
- D-Fructose 1-phosphate <=> Glycerone phosphate. D-Fructose 1-phosphate <=> Glycerone phosphate + D-Glyceraldehyde (R02568, EC 4.1.2.13). Catalysed by fructose-bisphosphate aldolase, class II: fba.
- alpha-D-Glucose <=> beta-D-Glucose (R01602, EC 5.1.3.3). Catalysed by aldose 1-epimerase: OPV09_02265, OPV09_18800.
- beta-D-Glucose <=> beta-D-Glucose 6-phosphate. ATP + beta-D-Glucose <=> ADP + beta-D-Glucose 6-phosphate (R01600, EC 2.7.1.2). Catalysed by glucokinase: OPV09_06920.
- alpha-D-Glucose <=> alpha-D-Glucose 6-phosphate. ATP + alpha-D-Glucose <=> ADP + alpha-D-Glucose 6-phosphate (R01786, EC 2.7.1.2). Catalysed by glucokinase: OPV09_06920.
- D-Glucose 1-phosphate <=> alpha-D-Glucose 6-phosphate (R00959, EC 5.4.2.2). Catalysed by phosphoglucomutase: OPV09_24340.
- 2,4,6/3,5-Pentahydroxycyclohexanone <=> 3D-3,5/4-Trihydroxycyclohexane-1,2-dione. 2,4,6/3,5-Pentahydroxycyclohexanone <=> 3D-3,5/4-Trihydroxycyclohexane-1,2-dione + H2O (R02782, EC 4.2.1.44). Catalysed by inosose dehydratase: iolE (OPV09_12605).
- 2-Deoxy-5-keto-D-gluconic acid <=> 2-Deoxy-5-keto-D-gluconic acid 6-phosphate. 2-Deoxy-5-keto-D-gluconic acid + ATP <=> 2-Deoxy-5-keto-D-gluconic acid 6-phosphate + ADP (R05661, EC 2.7.1.92). Catalysed by 5-dehydro-2-deoxygluconokinase: iolC (OPV09_12595).
- Pyridoxamine <=> Pyridoxal. Pyridoxamine + H2O + Oxygen <=> Pyridoxal + Ammonia + Hydrogen peroxide (R01710, EC 1.4.3.5). Catalysed by pyridoxamine 5'-phosphate oxidase: pdxH (OPV09_26785).
- Pyridoxine <=> Pyridoxal. Pyridoxine + Oxygen <=> Pyridoxal + Hydrogen peroxide (R01711, EC 1.4.3.5). Catalysed by pyridoxamine 5'-phosphate oxidase: pdxH.
- O-Phospho-L-homoserine <=> L-Threonine. O-Phospho-L-homoserine + H2O <=> L-Threonine + Orthophosphate (R01466, EC 4.2.3.1). Catalysed by threonine synthase: thrC (OPV09_14645).
- L-Rhamnose <=> L-Rhamnulose (R02437, EC 5.3.1.14). Catalysed by L-rhamnose isomerase / sugar isomerase: rhaI (OPV09_01220).
- N-Succinyl-LL-2,6-diaminoheptanedioate <=> LL-2,6-Diaminoheptanedioate. N-Succinyl-LL-2,6-diaminoheptanedioate + H2O <=> Succinate + LL-2,6-Diaminoheptanedioate (R02734, EC 3.5.1.18). Catalysed by succinyl-diaminopimelate desuccinylase: dapE (OPV09_20700).
- LL-2,6-Diaminoheptanedioate <=> meso-2,6-Diaminoheptanedioate (R02735, EC 5.1.1.7). Catalysed by diaminopimelate epimerase: dapF (OPV09_02975).
- 3-Hydroxy-3-(4-methylpent-3-en-1-yl)glutaryl-CoA <=> 7-Methyl-3-oxo-6-octenoyl-CoA. 3-Hydroxy-3-(4-methylpent-3-en-1-yl)glutaryl-CoA <=> 7-Methyl-3-oxo-6-octenoyl-CoA + Acetate (R08090, EC 4.1.3.4). Catalysed by hydroxymethylglutaryl-CoA lyase: OPV09_00970.
- O-Phospho-L-serine <=> 3-Phosphonooxypyruvate. O-Phospho-L-serine + 2-Oxoglutarate <=> 3-Phosphonooxypyruvate + L-Glutamate (R04173, EC 2.6.1.52). Catalysed by phosphoserine aminotransferase: serC (OPV09_07995).
- 2,3,4,5-Tetrahydrodipicolinate <=> (2S,4S)-4-Hydroxy-2,3,4,5-tetrahydrodipicolinate. 2,3,4,5-Tetrahydrodipicolinate + NAD+ + H2O <=> (2S,4S)-4-Hydroxy-2,3,4,5-tetrahydrodipicolinate + NADH + H+ (R04198, EC 1.17.1.8). Catalysed by 4-hydroxy-tetrahydrodipicolinate reductase: dapB (OPV09_27605).
- 2,3,4,5-Tetrahydrodipicolinate <=> (2S,4S)-4-Hydroxy-2,3,4,5-tetrahydrodipicolinate. 2,3,4,5-Tetrahydrodipicolinate + NADP+ + H2O <=> (2S,4S)-4-Hydroxy-2,3,4,5-tetrahydrodipicolinate + NADPH + H+ (R04199, EC 1.17.1.8). Catalysed by 4-hydroxy-tetrahydrodipicolinate reductase: dapB.
- 2,3,4,5-Tetrahydrodipicolinate <=> N-Succinyl-2-L-amino-6-oxoheptanedioate. Succinyl-CoA + 2,3,4,5-Tetrahydrodipicolinate + H2O <=> CoA + N-Succinyl-2-L-amino-6-oxoheptanedioate (R04365, EC 2.3.1.117). Catalysed by 2,3,4,5-tetrahydropyridine-2,6-dicarboxylate N-succinyltransferase: dapD (OPV09_20680).
- Chloroacetic acid <=> Glycolate. Chloroacetic acid + H2O <=> Glycolate + Hydrochloric acid (R05287, EC 3.8.1.2). Catalysed by 2-haloacid dehalogenase: OPV09_25035.
- trans-3-Chloro-2-propene-1-ol <=> trans-3-Chloroallyl aldehyde. trans-3-Chloro-2-propene-1-ol + NAD+ <=> trans-3-Chloroallyl aldehyde + NADH + H+ (R05233, EC 1.1.1.1). Catalysed by S-(hydroxymethyl)glutathione dehydrogenase / alcohol dehydrogenase: OPV09_05395.
- cis-3-Chloro-2-propene-1-ol <=> cis-3-Chloroallyl aldehyde. cis-3-Chloro-2-propene-1-ol + NAD+ <=> cis-3-Chloroallyl aldehyde + NADH + H+ (R05234, EC 1.1.1.1). Catalysed by S-(hydroxymethyl)glutathione dehydrogenase / alcohol dehydrogenase: OPV09_05395.
- 1-Hydroxymethylnaphthalene <=> 1-Naphthaldehyde. 1-Hydroxymethylnaphthalene + NAD+ <=> 1-Naphthaldehyde + NADH + H+ (R06917, EC 1.1.1.1). Catalysed by S-(hydroxymethyl)glutathione dehydrogenase / alcohol dehydrogenase: OPV09_05395.
- (2-Naphthyl)methanol <=> 2-Naphthaldehyde. (2-Naphthyl)methanol + NAD+ <=> 2-Naphthaldehyde + NADH + H+ (R06927, EC 1.1.1.1). Catalysed by S-(hydroxymethyl)glutathione dehydrogenase / alcohol dehydrogenase: OPV09_05395.
- L-Fucono-1,5-lactone <=> L-Fuconate. L-Fucono-1,5-lactone + H2O <=> L-Fuconate (R10689, EC 3.1.1.120). Catalysed by L-fucono-1,5-lactonase: OPV09_07865.

## Other genes on the map
- fdx (OPV09_14965): ferredoxin, 2Fe-2S [K04755]
- fdx (OPV09_21260): ferredoxin, 2Fe-2S [K04755]

This pathway is Microbial metabolism in diverse environments - Janthinobacterium aestuarii.
KEGG pathway jae01120
Class: Pathway map

## Modules complete in this genome
- Pentose phosphate pathway, non-oxidative phase, fructose-6P => ribose-5P (M00007)
- Assimilatory nitrate reduction, nitrate => ammonia (M00531)
- Dissimilatory nitrate reduction, nitrate => ammonia (M00530)
- Methylcitrate cycle (M00982)
